Phenylalanine, tyrosine and tryptophan biosynthesis in Akkermansia muciniphila
Subsystem of . (ModelSEED/MicrobiomeNotebooks), a genome-scale metabolic model of Akkermansia muciniphila. It holds 19 reactions and 18 genes.
The model file names no subsystems; reactions are grouped by the subsystem or pathway that their identifiers have in BiGG, VMH, KEGG or MetaCyc, so a group may be only a fragment of its pathway.

1. ATP:shikimate 3-phosphotransferase (rxn01739_c0), EC 2.7.1.71
   ATP + Shikimate -> ADP + H+ + 3-phosphoshikimate  (cytosol)
   Genes: IKGMED_01440

2. Phosphoenolpyruvate:3-phosphoshikimate 5-O-(1-carboxyvinyl)-transferase (rxn02476_c0), EC 2.5.1.19
   Phosphoenolpyruvate + 3-phosphoshikimate <-> Phosphate + 5-O--1-Carboxyvinyl-3-phosphoshikimate  (cytosol)
   Genes: IKGMED_09765

3. 5-O-(1-Carboxyvinyl)-3-phosphoshikimate phosphate-lyase (chorismate-forming) (rxn01255_c0), EC 4.2.3.5
   5-O--1-Carboxyvinyl-3-phosphoshikimate -> Phosphate + Chorismate  (cytosol)
   Genes: IKGMED_09785

4. Chorismate pyruvate-lyase (amino-accepting) (rxn00727_c0), EC 4.1.3.27
   L-Glutamine + Chorismate -> Pyruvate + L-Glutamate + H+ + Anthranilate  (cytosol)
   Genes: IKGMED_07880 and IKGMED_07885

5. N-(5-Phospho-D-ribosyl)anthranilate:pyrophosphate phosphoribosyl-transferase (rxn00791_c0), EC 2.4.2.18
   Anthranilate + PRPP -> PPi + H+ + N-5-phosphoribosyl-anthranilate  (cytosol)
   Genes: IKGMED_07885

6. N-(5-Phospho-beta-D-ribosyl)anthranilate ketol-isomerase (rxn02508_c0), EC 5.3.1.24
   N-5-phosphoribosyl-anthranilate <-> 1-(2-carboxyphenylamino)-1-deoxyribulose 5-phosphate  (cytosol)
   Genes: IKGMED_07895

7. 1-(2-Carboxyphenylamino)-1-deoxy-D-ribulose-5-phosphate carboxy-lyase(cyclizing) (rxn02507_c0), EC 4.1.1.48
   H+ + 1-(2-carboxyphenylamino)-1-deoxyribulose 5-phosphate -> H2O + CO2 + Indoleglycerol phosphate  (cytosol)
   Genes: IKGMED_02860 or IKGMED_07890

8. (1S,2R)-1-C-(indol-3-yl)glycerol 3-phosphate D-glyceraldehyde-3-phosphate-lyase (rxn01682_c0), EC 4.1.2.8, 4.2.1.20
   Indoleglycerol phosphate <-> Glyceraldehyde3-phosphate + indol  (cytosol)
   Genes: IKGMED_07905 and IKGMED_07900

9. L-serine hydro-lyase (adding indole; L-tryptophan-forming) (rxn00474_c0), EC 4.2.1.122, 4.2.1.20
   L-Serine + indol -> H2O + L-Tryptophan  (cytosol)
   Genes: IKGMED_07905 and IKGMED_07900

10. Chorismate pyruvatemutase (rxn01256_c0), EC 5.4.99.5
   Chorismate -> Prephenate  (cytosol)
   Genes: IKGMED_00040 or IKGMED_00040

11. Prephenate:NAD+ oxidoreductase(decarboxylating) (rxn01268_c0), EC 1.3.1.12
   NAD + Prephenate -> NADH + CO2 + p-hydroxyphenylpyruvate  (cytosol)
   Genes: IKGMED_01785 or IKGMED_09765

12. Prephenate:NADP+ oxidoreductase(decarboxylating) (rxn01269_c0), EC 1.3.1.13
   NADP + Prephenate -> NADPH + CO2 + p-hydroxyphenylpyruvate  (cytosol)
   Genes: IKGMED_01785

13. prephenate hydro-lyase (decarboxylating; phenylpyruvate-forming) (rxn01000_c0), EC 4.2.1.51, 4.2.1.91
   H+ + Prephenate -> H2O + CO2 + Phenylpyruvate  (cytosol)
   Genes: IKGMED_00040 or IKGMED_00040

14. L-arogenate:2-oxoglutarate aminotransferase (rxn01270_c0), EC 2.6.1.57, 2.6.1.78
   Oxaloacetate + Pretyrosine <-> L-Aspartate + Prephenate  (cytosol)
   Genes: IKGMED_11010

15. chorismate pyruvate-lyase (amino-accepting; anthranilate-forming) (rxn00726_c0), EC 4.1.3.27
   NH3 + Chorismate -> H2O + Pyruvate + H+ + Anthranilate  (cytosol)
   Genes: IKGMED_07880 and IKGMED_07885

16. Shikimate:NADP+ 3-oxidoreductase (rxn01740_c0), EC 1.1.1.25, 1.1.1.282
   NADP + Shikimate <-> NADPH + H+ + 3-Dehydroshikimate  (cytosol)
   Genes: IKGMED_10160 or IKGMED_10160

17. Phosphoenolpyruvate:D-erythrose-4-phosphate C-(1-carboxyvinyl)transferase (phosphate hydrolysing, 2-carboxy-2-oxoethyl-forming) (rxn01332_c0), EC 2.5.1.54, 4.1.2.15
   H2O + Phosphoenolpyruvate + D-Erythrose4-phosphate -> Phosphate + DAHP  (cytosol)
   Genes: IKGMED_03850

18. 2-Dehydro-3-deoxy-D-arabino-heptonate 7-phosphate phosphate-lyase (cyclyzing) (rxn02212_c0), EC 4.2.3.4
   DAHP -> Phosphate + 5-Dehydroquinate  (cytosol)
   Genes: IKGMED_03485 or IKGMED_06265

19. 3-Dehydroquinate hydro-lyase (rxn02213_c0), EC 4.2.1.10
   5-Dehydroquinate -> H2O + 3-Dehydroshikimate  (cytosol)
   Genes: IKGMED_07695